Dermacoccus_nishinomiyaensis (opencobra/cobratoolbox): Glycolysis/gluconeogenesis
Organism: Dermacoccus nishinomiyaensis
29 reactions and 44 genes.

1. alcohol dehydrogenase (ethanol) (ALCD2x), EC 1.1.1.1, 1.1.1.71
   Nicotinamide adenine dinucleotide + ethanol ⇌ proton + Nicotinamide adenine dinucleotide - reduced + acetaldehyde  (cytosol)
   Genes: (g.244937.CDS.330 or g.244937.CDS.2670 or g.244937.CDS.568 or g.244937.CDS.52 or g.244937.CDS.1190 or g.244937.CDS.848) or (g.244937.CDS.2670 or g.244937.CDS.330 or g.244937.CDS.1190 or g.244937.CDS.848 or g.244937.CDS.568 or g.244937.CDS.52)

2. aldehyde dehydrogenase (acetaldehyde, NAD) (ALDD2x), EC 1.2.1.3, 1.2.1.5
   Water + Nicotinamide adenine dinucleotide + acetaldehyde → 2 proton + Nicotinamide adenine dinucleotide - reduced + acetate  (cytosol)
   Genes: g.244937.CDS.2256 or g.244937.CDS.182 or g.244937.CDS.440 or g.244937.CDS.2756

3. acetyl-CoA synthetase (ACS), EC 6.2.1.1
   ATP + Coenzyme A + acetate → Acetyl-CoA + AMP + Diphosphate  (cytosol)
   Genes: g.244937.CDS.2415 or g.244937.CDS.2523 or g.244937.CDS.1468

4. pyruvate dehydrogenase (dihydrolipoamide) reversible (PDHbr), EC 2.3.1.12, 2.3.1.168
   Coenzyme A + S-Acetyldihydrolipoamide ⇌ dihydrolipoamide + Acetyl-CoA  (cytosol)
   Genes: g.244937.CDS.799

5. pyruvate dehydrogenase (dihydrolipoamide dehydrogenase) (PDHc)
   Nicotinamide adenine dinucleotide + dihydrolipoamide → proton + Nicotinamide adenine dinucleotide - reduced + lipoamide  (cytosol)
   Genes: g.244937.CDS.2220 or g.244937.CDS.1909

6. pyruvate dehydrogenase (lipoamide) (PDHa), EC 1.2.4.1
   proton + lipoamide + pyruvate → carbon dioxide + S-Acetyldihydrolipoamide  (cytosol)

7. enolase (ENO), EC 4.2.1.11
   D-Glycerate 2-phosphate ⇌ Water + Phosphoenolpyruvate  (cytosol)
   Genes: g.244937.CDS.2490 or g.244937.CDS.2526

8. pyruvate kinase (PYK), EC 2.7.1.40
   proton + ADP + Phosphoenolpyruvate → ATP + pyruvate  (cytosol)
   Genes: g.244937.CDS.1781

9. L-lactate dehydrogenase (LDH_L), EC 1.1.1.27
   Nicotinamide adenine dinucleotide + (S)-lactate ⇌ proton + Nicotinamide adenine dinucleotide - reduced + pyruvate  (cytosol)
   Genes: g.244937.CDS.658 or g.244937.CDS.658

10. fructose-1-phosphate kinase (FRUK), EC 2.7.1.56
   ATP + D-Fructose 1-phosphate → proton + ADP + D-Fructose 1,6-bisphosphate  (cytosol)
   Genes: g.244937.CDS.409

11. fructose-bisphosphate aldolase (FBA), EC 4.1.2.13
   D-Fructose 1,6-bisphosphate ⇌ Glyceraldehyde 3-phosphate + Dihydroxyacetone phosphate  (cytosol)
   Genes: g.244937.CDS.2153

12. triose-phosphate isomerase (TPI), EC 5.3.1.1
   Dihydroxyacetone phosphate ⇌ Glyceraldehyde 3-phosphate  (cytosol)
   Genes: g.244937.CDS.1574

13. glyceraldehyde-3-phosphate dehydrogenase (GAPD), EC 1.2.1.12, 1.2.1.59
   hydrogenphosphate + Nicotinamide adenine dinucleotide + Glyceraldehyde 3-phosphate ⇌ proton + Nicotinamide adenine dinucleotide - reduced + 3-Phospho-D-glyceroyl phosphate  (cytosol)
   Genes: g.244937.CDS.1933

14. acylphosphatase (ACYP), EC 3.6.1.7
   Water + 3-Phospho-D-glyceroyl phosphate → proton + hydrogenphosphate + 3-Phospho-D-glycerate  (cytosol)
   Genes: g.244937.CDS.1872

15. phosphoglycerate kinase (PGK), EC 2.7.2.3
   ATP + 3-Phospho-D-glycerate ⇌ ADP + 3-Phospho-D-glyceroyl phosphate  (cytosol)
   Genes: g.244937.CDS.1003

16. Diphosphoglyceromutase (DPGM), EC 5.4.2.4
   3-Phospho-D-glyceroyl phosphate ⇌ proton + 2,3-bisphosphonato-D-glycerate(5-)  (cytosol)
   Genes: g.244937.CDS.2505 or g.244937.CDS.2791

17. phosphoglycerate mutase (PGM), EC 5.4.2.1, 5.4.2.11, 5.4.2.12
   D-Glycerate 2-phosphate ⇌ 3-Phospho-D-glycerate  (cytosol)
   Genes: g.244937.CDS.2775 or g.244937.CDS.541 or g.244937.CDS.1329

18. fructose-bisphosphatase (FBP), EC 3.1.3.11
   Water + D-Fructose 1,6-bisphosphate → hydrogenphosphate + D-Fructose 6-phosphate  (cytosol)
   Genes: g.244937.CDS.192 or g.244937.CDS.1590

19. beta-D-Glucose 6-phosphate ketol-isomerase (G6PI3), EC 5.3.1.9
   beta-D-glucose 6-phosphate ⇌ D-Fructose 6-phosphate  (cytosol)
   Genes: g.244937.CDS.996

20. phosphofructokinase (PFK), EC 2.7.1.11
   ATP + D-Fructose 6-phosphate → proton + ADP + D-Fructose 1,6-bisphosphate  (cytosol)
   Genes: g.244937.CDS.155

21. glucose-6-phosphate isomerase (PGI), EC 5.3.1.9
   D-Glucose 6-phosphate ⇌ D-Fructose 6-phosphate  (cytosol)
   Genes: g.244937.CDS.996

22. aldose 1-epimerase (glucose), reversible (GALM1r)
   beta D-glucose ⇌ D-glucose  (cytosol)
   Genes: g.244937.CDS.301 or g.244937.CDS.1301

23. hexokinase (D-glucose:ATP) (HEX1), EC 2.7.1.1, 2.7.1.2
   ATP + D-glucose → proton + ADP + D-Glucose 6-phosphate  (cytosol)
   Genes: g.244937.CDS.1356

24. alpha-D-Glucose 6-phosphate ketol-isomerase (G6PI), EC 5.1.3.15, 5.3.1.9
   D-Glucose 6-phosphate ⇌ beta-D-glucose 6-phosphate  (cytosol)
   Genes: g.244937.CDS.996

25. phosphoglucomutase (PGMT), EC 5.4.2.2, 5.4.2.5, 5.4.2.8
   D-Glucose 1-phosphate ⇌ D-Glucose 6-phosphate  (cytosol)
   Genes: g.244937.CDS.1097

26. glucose-1-phosphate adenylyltransferase (GLGC), EC 2.7.7.27
   proton + ATP + D-Glucose 1-phosphate → Diphosphate + ADP alpha-D-glucoside(2-)  (cytosol)
   Genes: unknown gene and (g.244937.CDS.78 or g.244937.CDS.580 or g.244937.CDS.1206)

27. ATPD-glucose 6-phosphotransferase (HEXb)
   ATP + beta D-glucose → proton + ADP + beta-D-glucose 6-phosphate  (cytosol)
   Genes: g.244937.CDS.1356

28. Phosphoenolpyruvate carboxykinase (GTP) (PEPCK)
   GTP + Oxaloacetate → carbon dioxide + Phosphoenolpyruvate + GDP  (cytosol)
   Genes: g.244937.CDS.822 or g.244937.CDS.1859

29. Phosphofructokinase (PFK_2), EC 2.7.1.11, 2.7.1.144, 2.7.1.56
   ATP + D-Tagatose 6-phosphate → proton + ADP + D-Tagatose 1,6-biphosphate  (cytosol)
   Genes: g.244937.CDS.155 or g.244937.CDS.409